1261068.4 (emmamglass/Gardnerella_Pangenome): Exchange and demand reactions
Organism: Gardnerella vaginalis JCP8151B
46 reactions.

Boundary reactions, extracellular, both ways: 4MOP; fe3; Glycerophosphoglycerol; Dethiobiotin; Tetrathionate; L-Histidine; Mg; Fe2+; Co3+; K+; Manganese(IV) oxide; Na+; TPP; Ca2+; 3MOP; FADH2; L-met-L-ala; H+; Ubiquinone-8; methymenaquinol 7; L-Alanine; L-Arginine; L-Asparagine; L-Aspartate; L-Cysteine; L-Glutamine; L-Glutamate; Glycine; L-Isoleucine; L-Leucine; L-Lysine; L-Methionine; L-Phenylalanine; L-Proline; L-Serine; L-Threonine; L-Tryptophan; L-Tyrosine; L-Valine; D-Glucose; Co2+; Mn2+; Cl-; Histidine; Phosphate.

Boundary reactions, cytosol, leaves the system: Biomass.